Pathway: Metabolic pathways - Paenibacillus sp. FSL R5-0345 (part 6 of 7)
KEGG pathway paef01100
Organism: Paenibacillus sp. FSL R5-0345 (Prokaryotes > Bacteria > Bacilli > Paenibacillus)
Derived from the reference map by orthology, which does not show that the pathway is active here.

[Further reactions]
- Links Menaquinol and Menaquinone. 2 Menaquinol + Oxygen + n H+ <=> 2 Menaquinone + 2 H2O + n H+ (R09492, EC 7.1.1.5). Catalysed by cytochrome aa3-600 menaquinol oxidase subunit II: R50345_04370; cytochrome aa3-600 menaquinol oxidase subunit I: R50345_04365; cytochrome aa3-600 menaquinol oxidase subunit III: R50345_04360; cytochrome aa3-600 menaquinol oxidase subunit IV: R50345_04355.
- Menaquinone <=> Menaquinol. Menaquinone + H+ + NADH <=> Menaquinol + NAD+ (R02964, EC 1.6.5.2). Catalysed by NAD(P)H dehydrogenase (quinone): R50345_03625, R50345_30135; NAD(P)H dehydrogenase (quinone): R50345_04280; NAD(P)H dehydrogenase (quinone): R50345_14205, R50345_14890, R50345_22090.
- 2-Polyprenyl-6-methoxy-1,4-benzoquinone <=> 2-Polyprenyl-3-methyl-6-methoxy-1,4-benzoquinone. 2-Polyprenyl-6-methoxy-1,4-benzoquinone + S-Adenosyl-L-methionine <=> 2-Polyprenyl-3-methyl-6-methoxy-1,4-benzoquinone + S-Adenosyl-L-homocysteine (R08774). Catalysed by demethylmenaquinone methyltransferase / 2-methoxy-6-polyprenyl-1,4-benzoquinol methylase: R50345_20790.
- Links Ubiquinol and Ubiquinone. 2 Ubiquinol + Oxygen + 4 H+ <=> 2 Ubiquinone + 2 H2O + 4 H+ (R11325, EC 7.1.1.7). Catalysed by cytochrome bd ubiquinol oxidase subunit I: R50345_15700, R50345_30595; cytochrome bd ubiquinol oxidase subunit II: R50345_15705, R50345_30590.
- meso-2,6-Diaminoheptanedioate <=> UDP-N-acetylmuramoyl-L-alanyl-gamma-D-glutamyl-meso-2,6-diaminopimelate. ATP + UDP-N-acetylmuramoyl-L-alanyl-D-glutamate + meso-2,6-Diaminoheptanedioate <=> ADP + Orthophosphate + UDP-N-acetylmuramoyl-L-alanyl-gamma-D-glutamyl-meso-2,6-diaminopimelate (R02788, EC 6.3.2.13). Catalysed by UDP-N-acetylmuramoyl-L-alanyl-D-glutamate--2,6-diaminopimelate ligase: R50345_23100.
- UDP-N-acetylmuramoyl-L-alanyl-gamma-D-glutamyl-meso-2,6-diaminopimelate <=> UDP-N-acetylmuramoyl-L-alanyl-D-glutamyl-6-carboxy-L-lysyl-D-alanyl-D-alanine. ATP + UDP-N-acetylmuramoyl-L-alanyl-gamma-D-glutamyl-meso-2,6-diaminopimelate + D-Alanyl-D-alanine <=> ADP + Orthophosphate + UDP-N-acetylmuramoyl-L-alanyl-D-glutamyl-6-carboxy-L-lysyl-D-alanyl-D-alanine (R04617, EC 6.3.2.10). Catalysed by UDP-N-acetylmuramoyl-tripeptide--D-alanyl-D-alanine ligase: R50345_23095.
- UDP-N-acetylmuramoyl-L-alanyl-D-glutamyl-6-carboxy-L-lysyl-D-alanyl-D-alanine <=> Undecaprenyl-diphospho-N-acetylmuramoyl-L-alanyl-D-glutamyl-meso-2,6-diaminopimeloyl-D-alanyl-D-alanine. UDP-N-acetylmuramoyl-L-alanyl-D-glutamyl-6-carboxy-L-lysyl-D-alanyl-D-alanine + di-trans,poly-cis-Undecaprenyl phosphate <=> UMP + Undecaprenyl-diphospho-N-acetylmuramoyl-L-alanyl-D-glutamyl-meso-2,6-diaminopimeloyl-D-alanyl-D-alanine (R05630, EC 2.7.8.13). Catalysed by phospho-N-acetylmuramoyl-pentapeptide-transferase: R50345_13820, R50345_23090.
- Undecaprenyl-diphospho-N-acetylmuramoyl-L-alanyl-D-glutamyl-meso-2,6-diaminopimeloyl-D-alanyl-D-alanine <=> Undecaprenyl-diphospho-N-acetylmuramoyl-(N-acetylglucosamine)-L-alanyl-D-glutamyl-meso-2,6-diaminopimeloyl-D-alanyl-D-alanine. Undecaprenyl-diphospho-N-acetylmuramoyl-L-alanyl-D-glutamyl-meso-2,6-diaminopimeloyl-D-alanyl-D-alanine + UDP-N-acetyl-alpha-D-glucosamine <=> Undecaprenyl-diphospho-N-acetylmuramoyl-(N-acetylglucosamine)-L-alanyl-D-glutamyl-meso-2,6-diaminopimeloyl-D-alanyl-D-alanine + UDP (R05032, EC 2.4.1.227). Catalysed by UDP-N-acetylglucosamine--N-acetylmuramyl-(pentapeptide) pyrophosphoryl-undecaprenol N-acetylglucosamine transferase: R50345_23075, R50345_30125.
- Sucrose <=> D-Glucose + D-Fructose. Sucrose + H2O <=> D-Fructose + D-Glucose (R00801, EC 3.2.1.10). Catalysed by oligo-1,6-glucosidase: R50345_05355, R50345_09115, R50345_24740.
- alpha,alpha-Trehalose <=> D-Glucose. alpha,alpha-Trehalose + Orthophosphate <=> D-Glucose + beta-D-Glucose 1-phosphate (R02727, EC 2.4.1.64). Catalysed by alpha,alpha-trehalose phosphorylase: R50345_09380.
- alpha,alpha'-Trehalose 6-phosphate <=> D-Glucose. H2O + alpha,alpha'-Trehalose 6-phosphate <=> D-Glucose + D-Glucose 6-phosphate (R00837, EC 3.2.1.93). Catalysed by trehalose-6-phosphate hydrolase: R50345_15625.
- Cellulose <=> Cellobiose. Cellulose + H2O <=> Cellulose + Cellobiose (R02886, EC 3.2.1.91). Catalysed by cellulose 1,4-beta-cellobiosidase: R50345_20080.
- Cellobiose <=> D-Glucose. Cellobiose + H2O <=> 2 D-Glucose (R00306, EC 3.2.1.21). Catalysed by beta-glucosidase: R50345_04030, R50345_07575, R50345_09055, R50345_14915, R50345_18375, R50345_24605.
- Cellobiose <=> D-Glucose 1-phosphate. Cellobiose + Orthophosphate <=> D-Glucose 1-phosphate + D-Glucose (R00952, EC 2.4.1.20). Catalysed by cellobiose phosphorylase: R50345_08645, R50345_12145.
- Cellulose <=> Cellodextrin. Cellulose + H2O <=> Cellulose + Cellodextrin (R11307, EC 3.2.1.4). Catalysed by endoglucanase: R50345_03735, R50345_03825, R50345_11740.
- Cellodextrin <=> Cellobiose. Cellodextrin + (n-2) H2O <=> (n-2) D-Glucose + Cellobiose (R02887, EC 3.2.1.21). Catalysed by beta-glucosidase: R50345_04030, R50345_07575, R50345_09055, R50345_14915, R50345_18375, R50345_24605.
- Cellodextrin <=> Cellobiose (R11308, EC 3.2.1.4, 3.2.1.91). Catalysed by endoglucanase: R50345_03735, R50345_03825, R50345_11740; cellulose 1,4-beta-cellobiosidase: R50345_20080.
- beta-D-Glucoside <=> D-Glucose. beta-D-Glucoside + H2O <=> D-Glucose + ROH (R03527, EC 3.2.1.21). Catalysed by beta-glucosidase: R50345_04030, R50345_07575, R50345_09055, R50345_14915, R50345_18375, R50345_24605.
- D-Glucuronolactone <=> D-Glucarate. D-Glucuronolactone + NAD+ + 2 H2O <=> D-Glucarate + NADH + H+ (R02957, EC 1.2.1.3). Catalysed by aldehyde dehydrogenase (NAD+): R50345_29465.
- L-Xylulose <=> L-Xylulose 1-phosphate. ATP + L-Xylulose <=> ADP + L-Xylulose 1-phosphate (R01902, EC 2.7.1.5). Catalysed by rhamnulokinase: R50345_17455.
- L-Xylulose 1-phosphate <=> Glycolaldehyde. L-Xylulose 1-phosphate <=> Glycerone phosphate + Glycolaldehyde (R01785, EC 4.1.2.19). Catalysed by rhamnulose-1-phosphate aldolase: R50345_17445.
- L-Arabinose <=> L-Ribulose (R01761, EC 5.3.1.4). Catalysed by L-arabinose isomerase: R50345_15160.
- O-Succinyl-L-homoserine <=> 2-Oxobutanoate. O-Succinyl-L-homoserine + H2O <=> 2-Oxobutanoate + Succinate + Ammonia (R00999, EC 2.5.1.48). Catalysed by cystathionine gamma-synthase: R50345_08535.
- O-Succinyl-L-homoserine <=> L-Homocysteine. O-Succinyl-L-homoserine + Hydrogen sulfide <=> L-Homocysteine + Succinate (R01288, EC 2.5.1.48). Catalysed by cystathionine gamma-synthase: R50345_08535.
- Adenosyl cobyrinate hexaamide <=> Adenosyl cobinamide. Adenosyl cobyrinate hexaamide + (R)-1-Aminopropan-2-ol <=> Adenosyl cobinamide + H2O (R05226, EC 3.5.1.90). Catalysed by adenosylcobinamide hydrolase: R50345_06380.
- Indole-3-acetaldehyde <=> Indole-3-acetate. Indole-3-acetaldehyde + NAD+ + H2O <=> Indole-3-acetate + NADH + H+ (R02678, EC 1.2.1.3). Catalysed by aldehyde dehydrogenase (NAD+): R50345_29465.
- (Indol-3-yl)acetamide <=> Indole-3-acetate. (Indol-3-yl)acetamide + H2O <=> Indole-3-acetate + Ammonia (R03096, EC 3.5.1.4). Catalysed by amidase: R50345_04230, R50345_05300, R50345_07000, R50345_07360, R50345_07960.
- 3-Hydroxyanthranilate <=> Cinnavalininate. 2 3-Hydroxyanthranilate + 4 Oxygen <=> Cinnavalininate + 2 Superoxide + 2 Hydrogen peroxide + 2 H+ (R02670, EC 1.11.1.6). Catalysed by catalase: R50345_03995, R50345_29650, R50345_30115.
- Nicotinate D-ribonucleotide <=> Nicotinate. Nicotinate D-ribonucleotide + Diphosphate + ADP + Orthophosphate <=> Nicotinate + 5-Phospho-alpha-D-ribose 1-diphosphate + ATP + H2O + H+ (R01724, EC 6.3.4.21). Catalysed by nicotinate phosphoribosyltransferase: R50345_17385.
- Nicotinate D-ribonucleotide <=> Nicotinate D-ribonucleoside. Nicotinate D-ribonucleotide + H2O <=> Nicotinate D-ribonucleoside + Orthophosphate (R03346, EC 3.1.3.5). Catalysed by 5'-nucleotidase: R50345_09300; 2',3'-cyclic-nucleotide 2'-phosphodiesterase / 3'-nucleotidase / 5'-nucleotidase: R50345_01155.
- Nicotinate D-ribonucleoside <=> Nicotinate. Nicotinate D-ribonucleoside + Orthophosphate <=> Nicotinate + alpha-D-Ribose 1-phosphate + H+ (R02295, EC 2.4.2.1). Catalysed by purine-nucleoside phosphorylase: R50345_21310; purine-nucleoside phosphorylase: R50345_03075, R50345_15605, R50345_27125.
- NAD+ <=> NADP+. ATP + NAD+ <=> ADP + NADP+ (R00104, EC 2.7.1.23). Catalysed by NAD+ kinase: ppnK (R50345_25840).
- NAD+ <=> Nicotinamide. NAD+ + Histone N6-acetyl-L-lysine + H2O <=> Nicotinamide + Histone-L-lysine + O-Acetyl-ADP-ribose + H+ (R10633, EC 2.3.1.286). Catalysed by NAD-dependent protein deacetylase/lipoamidase: R50345_08165.
- NAD+ <=> Nicotinamide. NAD+ + Protein N6-acetyl-L-lysine + H2O <=> Nicotinamide + Protein lysine + O-Acetyl-ADP-ribose + H+ (R10634, EC 2.3.1.286). Catalysed by NAD-dependent protein deacetylase/lipoamidase: R50345_08165.
- dGDP <=> dGTP. dGTP + Pyruvate <=> dGDP + Phosphoenolpyruvate (R01858, EC 2.7.1.40). Catalysed by pyruvate kinase: R50345_09600.
- dGDP <=> dGMP. ATP + dGMP <=> ADP + dGDP (R02090, EC 2.7.4.8). Catalysed by guanylate kinase: R50345_12545.
- dCDP <=> dCMP. ATP + dCMP <=> ADP + dCDP (R01665, EC 2.7.4.25). Catalysed by CMP/dCMP kinase: R50345_20865.
- 4-Methyl-2-oxopentanoate <=> L-Leucine. L-Leucine + H2O + NAD+ <=> 4-Methyl-2-oxopentanoate + Ammonia + NADH + H+ (R01088, EC 1.4.1.9). Catalysed by leucine dehydrogenase: R50345_04460.
- Links Enzyme N6-(lipoyl)lysine + 4-Methyl-2-oxopentanoate and [Dihydrolipoyllysine-residue (2-methylpropanoyl)transferase] S-(3-methylbutanoyl)dihydrolipoyllysine. 4-Methyl-2-oxopentanoate + Enzyme N6-(lipoyl)lysine <=> [Dihydrolipoyllysine-residue (2-methylpropanoyl)transferase] S-(3-methylbutanoyl)dihydrolipoyllysine + CO2 (R01702, EC 1.2.4.4). Catalysed by 2-oxoisovalerate dehydrogenase E1 component subunit alpha: R50345_21380; 2-oxoisovalerate dehydrogenase E1 component subunit beta: R50345_21375.
- 1,4-beta-D-Mannan <=> D-Mannose. 1,4-beta-D-Mannan + (n-1) H2O <=> n D-Mannose (R01332, EC 3.2.1.78). Catalysed by mannan endo-1,4-beta-mannosidase: R50345_04600, R50345_04605, R50345_22815.
- L-Alanine <=> Pyruvate. L-Alanine + NAD+ + H2O <=> Pyruvate + Ammonia + NADH + H+ (R00396, EC 1.4.1.1). Catalysed by alanine dehydrogenase: R50345_01320.
- L-Alanine <=> D-Alanine (R00401, EC 5.1.1.1). Catalysed by alanine racemase: R50345_05515.
- 2,3-Dihydroxytoluene <=> 2-Hydroxy-6-keto-2,4-heptadienoate. 2,3-Dihydroxytoluene + Oxygen <=> 2-Hydroxy-6-keto-2,4-heptadienoate (R04089, EC 1.13.11.2). Catalysed by catechol 2,3-dioxygenase: R50345_12065.
- Formate <=> Oxalate. Oxalate <=> Formate + CO2 (R00522, EC 4.1.1.2). Catalysed by oxalate decarboxylase: R50345_27020.
- N(omega)-Hydroxyarginine <=> Nitric oxide. 2 N(omega)-Hydroxyarginine + Reduced flavodoxin + 2 Oxygen <=> 2 L-Citrulline + 2 Nitric oxide + Oxidized flavodoxin + 2 H2O (R11713, EC 1.14.14.47). Catalysed by nitric-oxide synthase, bacterial: R50345_29825.
- 4-Guanidinobutanamide <=> 4-Guanidinobutanoate. 4-Guanidinobutanamide + H2O <=> 4-Guanidinobutanoate + Ammonia (R03180, EC 3.5.1.4). Catalysed by amidase: R50345_04230, R50345_05300, R50345_07000, R50345_07360, R50345_07960.
- L-Arginine <=> N(omega)-Hydroxyarginine. 2 L-Arginine + 2 Reduced flavodoxin + 2 Oxygen <=> 2 N(omega)-Hydroxyarginine + 2 Oxidized flavodoxin + 2 H2O (R11712, EC 1.14.14.47). Catalysed by nitric-oxide synthase, bacterial: R50345_29825.
- L-Citrulline <=> L-Arginine. 2 L-Arginine + 3 Reduced flavodoxin + 4 Oxygen <=> 2 L-Citrulline + 2 Nitric oxide + 3 Oxidized flavodoxin + 4 H2O (R11711, EC 1.14.14.47). Catalysed by nitric-oxide synthase, bacterial: R50345_29825.
- Indole <=> L-Tryptophan. L-Serine + Indole <=> L-Tryptophan + H2O (R00674, EC 4.2.1.20). Catalysed by tryptophan synthase alpha chain: R50345_20710; tryptophan synthase beta chain: R50345_20715.
- Pyridoxamine phosphate <=> Pyridoxamine. ATP + Pyridoxamine <=> ADP + Pyridoxamine phosphate (R02493, EC 2.7.1.35). Catalysed by pyridoxine kinase: R50345_11490.
- D-Gluconic acid <=> 6-Phospho-D-gluconate. ATP + D-Gluconic acid <=> ADP + 6-Phospho-D-gluconate (R01737, EC 2.7.1.12). Catalysed by gluconokinase: R50345_00800.
- 2-Dehydro-3-deoxy-D-gluconate <=> (4S)-4,6-Dihydroxy-2,5-dioxohexanoate. 2-Dehydro-3-deoxy-D-gluconate + NAD+ <=> (4S)-4,6-Dihydroxy-2,5-dioxohexanoate + NADH + H+ (R01542, EC 1.1.1.127). Catalysed by 2-dehydro-3-deoxy-D-gluconate 5-dehydrogenase: R50345_18310.
- O-Phospho-L-serine <=> L-Cysteine. O-Phospho-L-serine + Hydrogen sulfide <=> L-Cysteine + Orthophosphate (R07274, EC 2.5.1.47). Catalysed by cysteine synthase: R50345_00395, R50345_11845, R50345_14435.
- Thymine <=> Thymidine. Thymidine + Orthophosphate <=> Thymine + 2-Deoxy-D-ribose 1-phosphate (R01570, EC 2.4.2.2). Catalysed by pyrimidine-nucleoside phosphorylase: deoA; purine/pyrimidine-nucleoside phosphorylase: R50345_06280.
- Thymidine <=> dTMP. ATP + Thymidine <=> ADP + dTMP (R01567, EC 2.7.1.21). Catalysed by thymidine kinase: R50345_21410.
- dTTP <=> dTMP. dTTP + H2O <=> dTMP + Diphosphate (R11323, EC 3.6.1.-). Catalysed by nucleoside triphosphate pyrophosphatase: R50345_24270.
- Thymidine <=> dTMP. dTMP + H2O <=> Thymidine + Orthophosphate (R01569, EC 3.1.3.5, 3.1.3.89). Catalysed by 5'-nucleotidase: R50345_09300; 2',3'-cyclic-nucleotide 2'-phosphodiesterase / 3'-nucleotidase / 5'-nucleotidase: R50345_01155; 5'-deoxynucleotidase: R50345_09665.
- Biotin <=> Biotinyl-5'-AMP. ATP + Biotin <=> Diphosphate + Biotinyl-5'-AMP (R01074, EC 6.3.4.15). Catalysed by BirA family transcriptional regulator, biotin operon repressor / biotin---[acetyl-CoA-carboxylase] ligase: R50345_15590.
- Biotinyl-5'-AMP <=> Holo-[carboxylase]. Biotinyl-5'-AMP + Apo-[carboxylase] <=> AMP + Holo-[carboxylase] (R05145, EC 6.3.4.15). Catalysed by BirA family transcriptional regulator, biotin operon repressor / biotin---[acetyl-CoA-carboxylase] ligase: R50345_15590.
- Allantoate <=> (S)-Ureidoglycine. Allantoate + H2O <=> (S)-Ureidoglycine + Ammonia + CO2 (R02423, EC 3.5.3.9). Catalysed by allantoate deiminase: R50345_05085, R50345_07085.
- HCO3- <=> CO2. HCO3- + H+ <=> CO2 + H2O (R10092, EC 4.2.1.1). Catalysed by carbonic anhydrase: R50345_03645, R50345_19040.
- (S)-Ureidoglycine <=> Glycine. (S)-Ureidoglycine + Glyoxylate <=> Glycine + Oxalureate (R10908, EC 2.6.1.112). Catalysed by (S)-ureidoglycine---glyoxylate transaminase: R50345_07090.
- alpha-Maltose 1-phosphate <=> Amylose. alpha-Maltose 1-phosphate + Amylose(n) <=> Orthophosphate + Amylose(n+2) (R09994, EC 2.4.99.16). Catalysed by starch synthase (maltosyl-transferring): R50345_30315.
- Starch <=> Dextrin. Starch <=> Dextrin + Maltose (R02112, EC 3.2.1.1, 3.2.1.133). Catalysed by alpha-amylase: R50345_17200, R50345_29355; cyclomaltodextrinase / maltogenic alpha-amylase / neopullulanase: R50345_09140, R50345_25870, R50345_26640.
- Cyclomaltodextrin <=> Maltodextrin. Cyclomaltodextrin + H2O <=> Maltodextrin (R03122, EC 3.2.1.54). Catalysed by cyclomaltodextrinase / maltogenic alpha-amylase / neopullulanase: R50345_09140, R50345_25870, R50345_26640.
- Maltodextrin <=> Maltose. Maltodextrin + H2O <=> Maltose (R11262, EC 3.2.1.1, 3.2.1.133). Catalysed by alpha-amylase: R50345_17200, R50345_29355; cyclomaltodextrinase / maltogenic alpha-amylase / neopullulanase: R50345_09140, R50345_25870, R50345_26640.
- Maltose <=> D-Glucose. Maltose + Orthophosphate <=> D-Glucose + beta-D-Glucose 1-phosphate (R01555, EC 2.4.1.8). Catalysed by maltose phosphorylase: R50345_09120, R50345_21830.
- S-Adenosyl-L-homocysteine <=> S-Inosyl-L-homocysteine. S-Adenosyl-L-homocysteine + H2O <=> S-Inosyl-L-homocysteine + Ammonia (R00193, EC 3.5.4.28). Catalysed by 5-methylthioadenosine/S-adenosylhomocysteine deaminase: R50345_20565, R50345_25400.
- 4a-Hydroxytetrahydrobiopterin <=> Dihydrobiopterin. 4a-Hydroxytetrahydrobiopterin <=> Dihydrobiopterin + H2O (R04734, EC 4.2.1.96). Catalysed by 4a-hydroxytetrahydrobiopterin dehydratase: R50345_00545.
- Tetrahydrobiopterin <=> 7,8-Dihydrobiopterin. Tetrahydrobiopterin + NADP+ <=> 7,8-Dihydrobiopterin + NADPH + H+ (R11765, EC 1.5.1.3). Catalysed by dihydrofolate reductase: R50345_16905.
- Naringenin 7-O-beta-D-glucoside <=> Naringin. Naringin + H2O <=> Naringenin 7-O-beta-D-glucoside + beta-L-Rhamnose (R13064, EC 3.2.1.40). Catalysed by alpha-L-rhamnosidase: R50345_15545.
- Naringenin <=> Naringenin 7-O-beta-D-glucoside. Naringenin 7-O-beta-D-glucoside + H2O <=> Naringenin + beta-D-Glucose (R13081, EC 3.2.1.21). Catalysed by beta-glucosidase: R50345_04030, R50345_07575, R50345_09055, R50345_14915, R50345_18375, R50345_24605.
- N-Acetylneuraminate <=> N-Acetyl-D-mannosamine. N-Acetylneuraminate <=> N-Acetyl-D-mannosamine + Pyruvate (R01811, EC 4.1.3.3). Catalysed by N-acetylneuraminate lyase: R50345_13165, R50345_24870.
- (S)-4-Hydroxymandelonitrile <=> Dhurrin. Dhurrin + H2O <=> (S)-4-Hydroxymandelonitrile + beta-D-Glucose (R10035, EC 3.2.1.21). Catalysed by beta-glucosidase: R50345_04030, R50345_07575, R50345_09055, R50345_14915, R50345_18375, R50345_24605.
- N-Acylsphingosine <=> Glucosylceramide. Glucosylceramide + H2O <=> D-Glucose + N-Acylsphingosine (R01498, EC 3.2.1.45). Catalysed by glucosylceramidase: R50345_02245, R50345_11470, R50345_11535.
- Galactosylceramide <=> Sulfatide. Sulfatide + H2O <=> Galactosylceramide + Sulfate (R04856, EC 3.1.6.1). Catalysed by arylsulfatase: R50345_17625, R50345_17630.
- Reduced FMN <=> FMN. Reduced FMN + NADP+ <=> FMN + NADPH + H+ (R05706, EC 1.5.1.38, 1.5.1.39). Catalysed by FMN reductase: R50345_02295, R50345_15425; FMN reductase (NADPH): R50345_01845; FMN reductase [NAD(P)H]: R50345_25550.
- Reduced FMN <=> Prenylated FMNH2. Dimethylallyl phosphate + Reduced FMN <=> Prenylated FMNH2 + Orthophosphate (R11225, EC 2.5.1.129). Catalysed by flavin prenyltransferase: R50345_20780.
- S-(Hydroxymethyl)glutathione <=> S-Formylglutathione. S-(Hydroxymethyl)glutathione + NAD+ <=> S-Formylglutathione + NADH + H+ (R06983, EC 1.1.1.284). Catalysed by S-(hydroxymethyl)glutathione dehydrogenase / alcohol dehydrogenase: R50345_16500.
- (GalNAc)2 (GlcA)1 (S)2 <=> DWA-2. G12336 + H2O <=> DWA-2 + N-Acetylgalactosamine 4-sulfate (R07825, EC 3.2.1.35). Catalysed by hyaluronoglucosaminidase: R50345_09880.
- Molybdoenzyme molybdenum cofactor <=> Cytidylyl molybdenum cofactor. Molybdoenzyme molybdenum cofactor + CTP <=> Cytidylyl molybdenum cofactor + Diphosphate (R11582, EC 2.7.7.76). Catalysed by molybdenum cofactor cytidylyltransferase: R50345_07025.
- Propanoate <=> Propanoyl-CoA. ATP + Propanoate + CoA <=> AMP + Diphosphate + Propanoyl-CoA (R00925, EC 6.2.1.1). Catalysed by acetyl-CoA synthetase: R50345_03865, R50345_12390.
- Propanoate <=> Propanoyl phosphate. ATP + Propanoate <=> ADP + Propanoyl phosphate (R01353, EC 2.7.2.1). Catalysed by acetate kinase: R50345_20540.
- D-Tagatose 6-phosphate <=> D-Tagatose 1,6-bisphosphate. D-Tagatose 6-phosphate + ATP <=> D-Tagatose 1,6-bisphosphate + ADP (R03236, EC 2.7.1.11). Catalysed by 6-phosphofructokinase 1: R50345_10720.
- D-Tagatose 6-phosphate <=> D-Tagatose 1,6-bisphosphate. CTP + D-Tagatose 6-phosphate <=> CDP + D-Tagatose 1,6-bisphosphate (R03237, EC 2.7.1.11). Catalysed by 6-phosphofructokinase 1: R50345_10720.
- D-Tagatose 6-phosphate <=> D-Tagatose 1,6-bisphosphate. UTP + D-Tagatose 6-phosphate <=> UDP + D-Tagatose 1,6-bisphosphate (R03238, EC 2.7.1.11). Catalysed by 6-phosphofructokinase 1: R50345_10720.
- D-Tagatose 6-phosphate <=> D-Tagatose 1,6-bisphosphate. ITP + D-Tagatose 6-phosphate <=> IDP + D-Tagatose 1,6-bisphosphate (R03239, EC 2.7.1.11). Catalysed by 6-phosphofructokinase 1: R50345_10720.
- myo-Inositol 4-phosphate <=> myo-Inositol. myo-Inositol 4-phosphate + H2O <=> myo-Inositol + Orthophosphate (R01186, EC 3.1.3.25). Catalysed by myo-inositol-1(or 4)-monophosphatase: R50345_02980.
- Glycerone <=> Glycerol. Glycerol + NAD+ <=> Glycerone + NADH + H+ (R01034, EC 1.1.1.6). Catalysed by glycerol dehydrogenase: gldA (R50345_11120), gldA (R50345_15290).
- Agmatine <=> N-Carbamoylputrescine. Agmatine + H2O <=> N-Carbamoylputrescine + Ammonia (R01416, EC 3.5.3.12). Catalysed by agmatine deiminase: R50345_01615.
- N-Carbamoylputrescine <=> Putrescine. N-Carbamoylputrescine + H2O <=> Putrescine + CO2 + Ammonia (R01152, EC 3.5.1.53). Catalysed by N-carbamoylputrescine amidase: R50345_01620.
- 4-Aminobutyraldehyde <=> 4-Aminobutanoate. 4-Aminobutyraldehyde + NADP+ + H2O <=> 4-Aminobutanoate + NADPH + H+ (R01986, EC 1.2.1.3). Catalysed by aldehyde dehydrogenase (NAD+): R50345_29465.
- 4-Aminobutyraldehyde <=> 4-Aminobutanoate. 4-Aminobutyraldehyde + NAD+ + H2O <=> 4-Aminobutanoate + NADH + H+ (R02549, EC 1.2.1.3). Catalysed by aldehyde dehydrogenase (NAD+): R50345_29465.
- Putrescine <=> N-Acetylputrescine. Acetyl-CoA + Putrescine <=> CoA + N-Acetylputrescine (R01154, EC 2.3.1.57). Catalysed by diamine N-acetyltransferase: R50345_13185, R50345_18140, R50345_19710.
- Agmatine <=> N1-[(S)-3-amino-3-carboxypropyl]agmatine. N1-[(S)-3-amino-3-carboxypropyl]agmatine + NADP+ + H2O <=> Agmatine + L-Aspartate 4-semialdehyde + NADPH + H+ (R13291, EC 1.5.1.55). Catalysed by carboxyaminopropylagmatine dehydrogenase: R50345_10275.
- N1-[(S)-3-amino-3-carboxypropyl]agmatine <=> N1-(3-Aminopropyl)agmatine. N1-[(S)-3-amino-3-carboxypropyl]agmatine <=> N1-(3-Aminopropyl)agmatine + CO2 (R13284, EC 4.1.1.127). Catalysed by carboxyaminopropylagmatine decarboxylase: R50345_10280.
- 3,4-Dihydroxymandelaldehyde <=> 3,4-Dihydroxyphenylethyleneglycol. 3,4-Dihydroxyphenylethyleneglycol + NAD+ <=> 3,4-Dihydroxymandelaldehyde + NADH + H+ (R04880, EC 1.1.1.1). Catalysed by S-(hydroxymethyl)glutathione dehydrogenase / alcohol dehydrogenase: R50345_16500; acetaldehyde dehydrogenase / alcohol dehydrogenase: R50345_21790; alcohol dehydrogenase, propanol-preferring: R50345_30345.
- Creatinine <=> N-Methylhydantoin. Creatinine + H2O <=> N-Methylhydantoin + Ammonia (R02922, EC 3.5.4.21). Catalysed by cytosine/creatinine deaminase: R50345_15665.
- 3'-Phosphoadenylyl sulfate <=> Adenylyl sulfate. 3'-Phosphoadenylyl sulfate + H2O <=> Adenylyl sulfate + Orthophosphate (R00508, EC 3.1.3.7). Catalysed by bifunctional oligoribonuclease and PAP phosphatase NrnA: R50345_18605.
- Parapyruvate <=> Pyruvate. Parapyruvate <=> 2 Pyruvate (R00008, EC 4.1.3.17). Catalysed by 4-hydroxy-4-methyl-2-oxoglutarate aldolase: R50345_10355.
- D-Galactose <=> D-Tagatose (R13545, EC 5.3.1.4). Catalysed by L-arabinose isomerase: R50345_15160.
- Arabinan <=> L-Arabinose. Arabinan + H2O <=> Arabinan + L-Arabinose (R01762, EC 3.2.1.55). Catalysed by alpha-L-arabinofuranosidase: R50345_07900, R50345_11440, R50345_22245.
- Lactose <=> alpha-D-Glucose + D-Galactose. Lactose + H2O <=> alpha-D-Glucose + D-Galactose (R01678, EC 3.2.1.23). Catalysed by beta-galactosidase: R50345_09845, R50345_11420, R50345_15070, R50345_24025, R50345_24545.
- Raffinose <=> Sucrose. Raffinose + H2O <=> D-Galactose + Sucrose (R01103, EC 3.2.1.22). Catalysed by alpha-galactosidase: R50345_16270; alpha-galactosidase: R50345_04095, R50345_07770, R50345_22380.
- Melibiose <=> D-Glucose. Melibiose + H2O <=> D-Galactose + D-Glucose (R01101, EC 3.2.1.22). Catalysed by alpha-galactosidase: R50345_16270; alpha-galactosidase: R50345_04095, R50345_07770, R50345_22380.
- D-Gal alpha 1->6D-Gal alpha 1->6D-Glucose <=> D-Galactose. D-Gal alpha 1->6D-Gal alpha 1->6D-Glucose + H2O <=> D-Galactose + Melibiose (R05549, EC 3.2.1.22). Catalysed by alpha-galactosidase: R50345_16270; alpha-galactosidase: R50345_04095, R50345_07770, R50345_22380.
- Raffinose <=> Stachyose. Stachyose + H2O <=> Raffinose + D-Galactose (R03634, EC 3.2.1.22). Catalysed by alpha-galactosidase: R50345_16270; alpha-galactosidase: R50345_04095, R50345_07770, R50345_22380.
- sn-Glycerol 3-phosphate <=> Glycerone phosphate. sn-Glycerol 3-phosphate + NAD+ <=> Glycerone phosphate + NADH + H+ (R00842, EC 1.1.1.94). Catalysed by glycerol-3-phosphate dehydrogenase (NAD(P)+): gpsA (R50345_20840).
- sn-Glycerol 3-phosphate <=> Glycerone phosphate. sn-Glycerol 3-phosphate + NADP+ <=> Glycerone phosphate + NADPH + H+ (R00844, EC 1.1.1.94). Catalysed by glycerol-3-phosphate dehydrogenase (NAD(P)+): gpsA.
- sn-Glycerol 3-phosphate <=> Glycerol. ATP + Glycerol <=> ADP + sn-Glycerol 3-phosphate (R00847, EC 2.7.1.30). Catalysed by glycerol kinase: glpK (R50345_20965).
- sn-Glycerol 3-phosphate <=> 1-Acyl-sn-glycerol 3-phosphate. Acyl phosphate + sn-Glycerol 3-phosphate <=> 1-Acyl-sn-glycerol 3-phosphate + Orthophosphate (R12241, EC 2.3.1.275). Catalysed by acyl phosphate:glycerol-3-phosphate acyltransferase: R50345_17880, R50345_20845.
- 1,2-Diacyl-sn-glycerol <=> Phosphatidate. ATP + 1,2-Diacyl-sn-glycerol <=> ADP + Phosphatidate (R02240, EC 2.7.1.107). Catalysed by diacylglycerol kinase (ATP): R50345_03345.
- 1,2-Diacyl-sn-glycerol <=> 3-D-Glucosyl-1,2-diacylglycerol. UDP-glucose + 1,2-Diacyl-sn-glycerol <=> UDP + 3-D-Glucosyl-1,2-diacylglycerol (R02689, EC 2.4.1.315). Catalysed by processive 1,2-diacylglycerol beta-glucosyltransferase: R50345_04715, R50345_06715, R50345_22190.
- 3-D-Glucosyl-1,2-diacylglycerol <=> Diglucosyldiacylglycerol. 3-D-Glucosyl-1,2-diacylglycerol + UDP-glucose <=> Diglucosyldiacylglycerol + UDP (R04377, EC 2.4.1.315). Catalysed by processive 1,2-diacylglycerol beta-glucosyltransferase: R50345_04715, R50345_06715, R50345_22190.
- Diglucosyldiacylglycerol <=> Glycerophosphoglycoglycerolipid. Phosphatidylglycerol + Diglucosyldiacylglycerol <=> 1,2-Diacyl-sn-glycerol + Glycerophosphoglycoglycerolipid (R05081, EC 2.7.8.20). Catalysed by lipoteichoic acid synthase: R50345_10610.
- alpha-Kojibiosyldiacylglycerol <=> Glycerophosphoglycoglycerolipid. Phosphatidylglycerol + alpha-Kojibiosyldiacylglycerol <=> 1,2-Diacyl-sn-glycerol + Glycerophosphoglycoglycerolipid (R10849, EC 2.7.8.20). Catalysed by lipoteichoic acid synthase: R50345_10610.
- N-Acetyl-D-glucosamine 6-phosphate <=> D-Glucosamine 6-phosphate. N-Acetyl-D-glucosamine 6-phosphate + H2O <=> D-Glucosamine 6-phosphate + Acetate (R02059, EC 3.5.1.25). Catalysed by N-acetylglucosamine-6-phosphate deacetylase: R50345_19535, R50345_25310.
- N-Acetyl-D-glucosamine 6-phosphate <=> N-Acetyl-D-mannosamine 6-phosphate (R02087, EC 5.1.3.9). Catalysed by N-acylglucosamine-6-phosphate 2-epimerase: R50345_13170, R50345_24845.
- N-Acetyl-D-glucosamine 6-phosphate <=> N-Acetylmuramic acid 6-phosphate. (R)-Lactate + N-Acetyl-D-glucosamine 6-phosphate <=> N-Acetylmuramic acid 6-phosphate + H2O (R08555, EC 4.2.1.126). Catalysed by N-acetylmuramic acid 6-phosphate etherase: murQ (R50345_19365).
- Lactosylceramide <=> Globotriaosylceramide. H2O + Globotriaosylceramide <=> D-Galactose + Lactosylceramide (R05961, EC 3.2.1.22). Catalysed by alpha-galactosidase: R50345_16270; alpha-galactosidase: R50345_04095, R50345_07770, R50345_22380.
- Globotriaosylceramide <=> Globoside. H2O + Globoside <=> N-Acetyl-D-galactosamine + Globotriaosylceramide (R05963, EC 3.2.1.52). Catalysed by hexosaminidase: R50345_04505, R50345_09780, R50345_17635.
- GM3 <=> GM2. GM2 + H2O <=> GM3 + N-Acetyl-D-galactosamine (R06004, EC 3.2.1.52). Catalysed by hexosaminidase: R50345_04505, R50345_09780, R50345_17635.
- 5-Dehydro-4-deoxy-D-glucuronate <=> (4S)-4,6-Dihydroxy-2,5-dioxohexanoate (R04383, EC 5.3.1.17). Catalysed by 4-deoxy-L-threo-5-hexosulose-uronate ketol-isomerase: R50345_18300.
- CDP-diacylglycerol <=> Phosphatidylglycerophosphate. CDP-diacylglycerol + sn-Glycerol 3-phosphate <=> CMP + Phosphatidylglycerophosphate (R01801, EC 2.7.8.5). Catalysed by CDP-diacylglycerol---glycerol-3-phosphate 3-phosphatidyltransferase: R50345_18480.
- CDP-diacylglycerol + Phosphatidylglycerol <=> Cardiolipin. Phosphatidylglycerol + CDP-diacylglycerol <=> Cardiolipin + CMP (R02030, EC 2.7.8.41). Catalysed by cardiolipin synthase (CMP-forming): R50345_19265.
- Cardiolipin <=> Phosphatidylglycerol. 2 Phosphatidylglycerol <=> Cardiolipin + Glycerol (R07390, EC 2.7.8.-). Catalysed by cardiolipin synthase A/B: R50345_04755, R50345_11255, R50345_28940.
- D-Glucose 6-phosphate <=> D-Glucose. ATP + D-Glucose <=> ADP + D-Glucose 6-phosphate (R00299, EC 2.7.1.2). Catalysed by glucokinase: R50345_00895, R50345_04960, R50345_13870, R50345_20005.
- D-Glucose 6-phosphate <=> D-Fructose 6-phosphate (R00771, EC 5.3.1.9). Catalysed by glucose-6-phosphate isomerase: R50345_06295.
- Lactosylceramide <=> Glucosylceramide. Lactosylceramide + H2O <=> Glucosylceramide + D-Galactose (R03355, EC 3.2.1.23). Catalysed by beta-galactosidase: R50345_09845, R50345_11420, R50345_15070, R50345_24025, R50345_24545.
- Lactosylceramide sulfate <=> Gangliotriaosylceramide-II3 sulfate. Gangliotriaosylceramide-II3 sulfate + H2O <=> Lactosylceramide sulfate + N-Acetyl-D-galactosamine (R12963, EC 3.2.1.52). Catalysed by hexosaminidase: R50345_04505, R50345_09780, R50345_17635.
- Cys-Gly <=> Glycine + L-Cysteine. Cys-Gly + H2O <=> L-Cysteine + Glycine (R00899, EC 3.4.11.1). Catalysed by leucyl aminopeptidase: R50345_06905, R50345_20015.
- R-S-Cysteinylglycine <=> S-Substituted L-cysteine. R-S-Cysteinylglycine + H2O <=> S-Substituted L-cysteine + Glycine (R04951, EC 3.4.11.1). Catalysed by leucyl aminopeptidase: R50345_06905, R50345_20015.
- Glutathione disulfide <=> Glutathione. Hydrogen peroxide + 2 Glutathione <=> Glutathione disulfide + 2 H2O (R00274, EC 1.11.1.9). Catalysed by glutathione peroxidase: R50345_05800, R50345_26885, R50345_29035.
- L-Fucose <=> L-Fuculose (R03163, EC 5.3.1.25, 5.3.1.3). Catalysed by L-fucose/D-arabinose isomerase: fucI (R50345_07805).
- L-Fuculose 1-phosphate <=> Glycerone phosphate. L-Fuculose 1-phosphate <=> Glycerone phosphate + (S)-Lactaldehyde (R02262, EC 4.1.2.17). Catalysed by L-fuculose-phosphate aldolase: R50345_07815.
- Nitroalkane <=> Nitrite. Ethylnitronate + Oxygen + Reduced FMN <=> Acetaldehyde + Nitrite + FMN + H2O (R00025, EC 1.13.12.16). Catalysed by nitronate monooxygenase: R50345_20060.
- Peptide <=> L-Proline. Peptide + H2O <=> L-Proline + Peptide (R00135, EC 3.4.11.5). Catalysed by proline iminopeptidase: R50345_30350.
- 4-Carboxy-4-hydroxy-2-oxoadipate <=> Oxaloacetate. 4-Carboxy-4-hydroxy-2-oxoadipate <=> Oxaloacetate + Pyruvate (R00350, EC 4.1.3.17). Catalysed by 4-hydroxy-4-methyl-2-oxoglutarate aldolase: R50345_10355.
- 4-Hydroxy-2-oxoglutarate <=> Glyoxylate. 4-Hydroxy-2-oxoglutarate <=> Pyruvate + Glyoxylate (R00470, EC 4.1.3.42). Catalysed by 2-dehydro-3-deoxyphosphogluconate aldolase / (4S)-4-hydroxy-2-oxoglutarate aldolase: R50345_23660.
- L-Asparagine <=> L-Aspartate. L-Asparagine + H2O <=> L-Aspartate + Ammonia (R00485, EC 3.5.1.1). Catalysed by L-asparaginase: R50345_14235.
- L-Asparagine <=> L-Aspartate. ATP + L-Aspartate + L-Glutamine + H2O <=> AMP + Diphosphate + L-Asparagine + L-Glutamate (R00578, EC 6.3.5.4). Catalysed by asparagine synthase (glutamine-hydrolysing): R50345_16220, R50345_24635.
- ITP <=> IMP. ITP + H2O <=> IMP + Diphosphate (R00720, EC 3.6.1.66). Catalysed by XTP/dITP diphosphohydrolase: R50345_24710.
